Glycerolipid metabolism in an organism or community that the file does not name
Subsystem of MYb121 (Mvgnu/glyclact), a genome-scale metabolic model of an organism or community that the file does not name. It holds 3 reactions and 8 genes.
The model file names no subsystems; reactions are grouped by the subsystem or pathway that their identifiers have in BiGG, VMH, KEGG or MetaCyc, so a group may be only a fragment of its pathway.

- D-Glyceraldehyde + H+ + NADPH <-> Glycerol + NADP+ in the cytosol. Alcohol dehydrogenase  glycerol  NADP (EC 1.1.1.2, 1.1.1.21, 1.1.1.372, 1.1.1.72), encoded by IDEJOOOH_01122 or IDEJOOOH_01764 or IDEJOOOH_02933.
- ATP + Dihydroxyacetone -> ADP + Dihydroxyacetone phosphate + H+ in the cytosol. Dihydroxyacetone kinase (EC 2.7.1.29), encoded by IDEJOOOH_03745 or IDEJOOOH_03749 or IDEJOOOH_04083.
- D-Glyceraldehyde + H2O + NAD+ -> (R)-Glycerate + 2 H+ + NADH in the cytosol. D-Glyceraldehyde dehydrogenase (EC 1.2.1.3), encoded by IDEJOOOH_01867 or IDEJOOOH_04522.

Genes: IDEJOOOH_01122, IDEJOOOH_01764, IDEJOOOH_02933, IDEJOOOH_03745, IDEJOOOH_03749, IDEJOOOH_04083, IDEJOOOH_01867, IDEJOOOH_04522